Model Exported from COBRA Toolbox (emilpaulitz/PCM): glycerophospholipid metabolism
Organism: an organism or community that the file does not name
7 reactions and 9 genes.

1. phospholipase D (PLD_h1), EC 3.1.4.4
   H2O, water [cytosol] + [GP0101] PC(16:0/18:2(9Z,12Z)) [outerChloroplastEnvelopeMembrane] -> Choline [cytosol] + H+, proton [cytosol] + [GP1001] PA(16:0/18:2(9Z,12Z)), eukaryotic [outerChloroplastEnvelopeMembrane]
   Genes: LOC4327647

2. phospholipase D (PLD_h3), EC 3.1.4.4
   H2O, water [cytosol] + [GP0101] PC(18:1(9Z)_18:2(9Z,12Z)) [outerChloroplastEnvelopeMembrane] -> Choline [cytosol] + H+, proton [cytosol] + [GP1001] PA(18:1(9Z)_18:2(9Z,12Z)) [outerChloroplastEnvelopeMembrane]
   Genes: LOC4327647

3. phospholipase D (PLD_h2), EC 3.1.4.4
   H2O, water [cytosol] + [GP0101] PC(18:2(9Z,12Z)/18:2(9Z,12Z)) [outerChloroplastEnvelopeMembrane] -> Choline [cytosol] + H+, proton [cytosol] + [GP1001] PA(18:2(9Z,12Z)/18:2(9Z,12Z)) [outerChloroplastEnvelopeMembrane]
   Genes: LOC4327647

4. sn-Glycerol-3-phosphate:NAD+ 2-oxidoreductase (R00842), EC 1.1.1.8
   Nicotinamide adenine dinucleotide - reduced + H+, proton + Dihydroxyacetone phosphate -> Nicotinamide adenine dinucleotide + sn-Glycerol 3-phosphate  (chloroplast)
   Genes: LOC4342770 or lcl_NC_029262.1_prot_XP_015644859.1_939

5. acyl-CoA:sn-glycerol-3-phosphate 1-O-acyltransferase (R00851), EC 2.3.1.15
   sn-Glycerol 3-phosphate + Acyl-CoA <-> Coenzyme A + 2 H+, proton + 1-Acyl-sn-glycerol 3-phosphate  (chloroplast)
   Genes: LOC4349502

6. ATP:ethanolamine O-phosphotransferase (R01468), EC 2.7.1.82
   Adenosine 5-triphosphate + H+, proton + Ethanolamine -> Adenosine 5-diphosphate + Ethanolamine phosphate  (chloroplast)
   Genes: Potri.002G063700 or Potri.005G197500 or Potri.003G193000 or Potri.001G032000 or Potri.006G120700
   Note: Evidence and GPR from Uniprot or BRENDA

7. sn-glycerol-3-phosphate:NADP+ 2-oxidoreductase (R00844), EC 1.1.1.94
   Nicotinamide adenine dinucleotide phosphate + sn-Glycerol 3-phosphate -> Nicotinamide adenine dinucleotide phosphate - reduced + H+, proton + Dihydroxyacetone phosphate  (chloroplast)
   Genes: lcl_NC_029262.1_prot_XP_015644859.1_939
   Note: Evidence and GPR from Uniprot or BRENDA